28110.68 (emmamglass/ProbioticsAndWomensHealth): Pyrimidine metabolism
Organism: Francisella philomiragia
60 reactions and 45 genes.
The model file names no subsystems; reactions are grouped by the subsystem or pathway that their identifiers have in BiGG, VMH, KEGG or MetaCyc, so a group may be only a fragment of its pathway.
Identifiers like fph:Fphi_0805 are KEGG genes, often of other species, which seem to stand in for this genome's matching genes.

1. CARBPSYN-RXN (rxn38060_c), EC 6.3.5.5
   H2CO3 + H2O + 2 ATP + L-Glutamine => Carbamoylphosphate + 2 ADP + Phosphate + L-Glutamate + 2 H+  (cytosol)
   Genes: haxi:HAALTHF_04080n or fph:Fphi_0805 or fpm:LA56_1378 or fpz:LA55_1640

2. ASPCARBTRANS-RXN (rxn35448_c), EC 2.1.3.2
   L-Aspartate + Carbamoylphosphate => Phosphate + H+ + N-Carbamoyl-L-aspartate  (cytosol)
   Genes: fpm:LA56_1377

3. Dihydroorotase (rxn35449_c), EC 3.5.2.3
   N-Carbamoyl-L-aspartate + H+ <=> S-Dihydroorotate + H2O  (cytosol)
   Genes: camu:CA2015_1915 or fpt:BZ13_1243

4. (S)-dihydroorotate:quinone oxidoreductase (rxn31423_c), EC 1.3.5.2
   Chinone + S-Dihydroorotate <=> Orotate + Quinol  (cytosol)
   Genes: frt:F7308_0038

5. (S)-Dihydroorotate:Nad+ Oxidoreductase (rxn01361_c), EC 1.3.1.14, 1.3.3.2
   NAD + S-Dihydroorotate <=> NADH + H+ + Orotate  (cytosol)
   Genes: tac:Ta0404 or mhaz:BHR79_06370

6. OPRT (rxn38243_c), EC 2.4.2.10
   PPi + H+ + Orotidylic acid <=> PRPP + Orotate  (cytosol)
   Genes: fpj:LA02_1918

7. UMP diphosphorylase (rxn29942_c), EC 2.4.2.9
   Uracil + PRPP => PPi + H+ + UMP  (cytosol)
   Genes: fph:Fphi_0214

8. ITP:uridine 5'-phosphotransferase (rxn00715_c), EC 2.7.1.48
   ITP + Uridine <=> H+ + IDP + UMP  (cytosol)
   Genes: fph:Fphi_0229 or dva:DAD186_15460

9. ITP:cytidine 5'-phosphotransferase (rxn00707_c), EC 2.7.1.48
   ITP + Cytidine <=> CMP + H+ + IDP  (cytosol)
   Genes: fph:Fphi_0229 or dva:DAD186_15460

10. dUTP:uridine 5'-phosphotransferase (rxn01679_c), EC 2.7.1.48
   Uridine + dUTP <=> H+ + UMP + dUDP  (cytosol)
   Genes: fph:Fphi_0229 or dva:DAD186_15460

11. dGTP:uridine 5'-phosphotransferase (rxn01370_c), EC 2.7.1.48
   dGTP + Uridine <=> H+ + UMP + dGDP  (cytosol)
   Genes: fph:Fphi_0229 or dva:DAD186_15460

12. GTP:uridine 5'-phosphotransferase (rxn38833_c), EC 2.7.1.48
   GTP + Uridine <=> GDP + H+ + UMP  (cytosol)
   Genes: fph:Fphi_0229 or dva:DAD186_15460

13. UTP:uridine 5'-phosphotransferase (rxn00712_c), EC 2.7.1.48
   UTP + Uridine <=> UDP + H+ + UMP  (cytosol)
   Genes: fph:Fphi_0229 or dva:DAD186_15460

14. dCTP:uridine 5'-phosphotransferase (rxn01674_c), EC 2.7.1.48
   Uridine + dCTP <=> H+ + UMP + dCDP  (cytosol)
   Genes: fph:Fphi_0229 or dva:DAD186_15460

15. dTTP:uridine 5'-phosphotransferase (rxn01516_c), EC 2.7.1.48
   Uridine + TTP <=> H+ + UMP + dTDP  (cytosol)
   Genes: fph:Fphi_0229 or dva:DAD186_15460

16. ATP:uridine 5'-phosphotransferase (rxn38831_c), EC 2.7.1.48
   ATP + Uridine <=> ADP + H+ + UMP  (cytosol)
   Genes: fph:Fphi_0229 or dva:DAD186_15460

17. dATP:uridine 5'-phosphotransferase (rxn01129_c), EC 2.7.1.48
   dATP + Uridine <=> H+ + UMP + dADP  (cytosol)
   Genes: fph:Fphi_0229 or dva:DAD186_15460

18. Ump Kinase (rxn32095_c), EC 2.7.4.14, 2.7.4.22, 2.7.4.4
   ATP + H+ + UMP <=> ADP + UDP  (cytosol)
   Genes: fpt:BZ13_157 or fph:Fphi_0596

19. dATP:cytidine 5'-phosphotransferase (rxn01128_c), EC 2.7.1.48
   dATP + Cytidine <=> CMP + H+ + dADP  (cytosol)
   Genes: fph:Fphi_0229 or dva:DAD186_15460

20. Dtdp Phosphotransferase (rxn32898_c), EC 2.7.4.6
   dTDP + ATP <=> TTP + ADP  (cytosol)
   Genes: fpt:BZ13_1479

21. dTTP:cytidine 5'-phosphotransferase (rxn01515_c), EC 2.7.1.48
   TTP + Cytidine <=> CMP + H+ + dTDP  (cytosol)
   Genes: fph:Fphi_0229 or dva:DAD186_15460

22. Thymidylate Kinase (rxn33672_c), EC 2.7.4.12, 2.7.4.13, 2.7.4.9
   ATP + H+ + dTMP <=> ADP + dTDP  (cytosol)
   Genes: fpt:BZ13_1017

23. Dcdp Phosphotransferase (rxn32308_c), EC 2.7.4.6
   dCDP + ATP <=> dCTP + ADP  (cytosol)
   Genes: fpt:BZ13_1479

24. dCTP:cytidine 5'-phosphotransferase (rxn01705_c), EC 2.7.1.48
   dCTP + Cytidine <=> CMP + H+ + dCDP  (cytosol)
   Genes: fph:Fphi_0229 or dva:DAD186_15460

25. Cytidylate Kinase (rxn28376_c), EC 2.7.4.14, 2.7.4.25
   dCMP + ATP + H+ <=> ADP + dCDP  (cytosol)
   Genes: fpt:BZ13_157

26. 2'-Deoxycytidine diphosphate:oxidized-thioredoxin 2'-oxidoreductase (rxn30430_c), EC 1.17.4.1
   CDP + trdrd <=> H2O + dCDP + trdox  (cytosol)
   Genes: fph:Fphi_1619 or ncb:C0V82_06510

27. Thioredoxin Reductase (Nadph) (rxn32758_c), EC 1.6.4.5, 1.8.1.9
   trdox + NADPH + H+ <=> trdrd + NADP  (cytosol)
   Genes: mkn:MKAN_27165 or cthm:CFE_1006 or haly:HYG82_07210 or nat:NJ7G_1520 or ccun:CCUN_1331 or fpt:BZ13_1814

28. 2'-Deoxyuridine 5'-diphosphate:oxidized-thioredoxin (rxn30431_c), EC 1.17.4.1
   UDP + trdrd <=> H2O + dUDP + trdox  (cytosol)
   Genes: fph:Fphi_1619 or ncb:C0V82_06510

29. Dudp Phosphotransferase (rxn33340_c), EC 2.7.4.6
   dUDP + ATP <=> dUTP + ADP  (cytosol)
   Genes: fpt:BZ13_1479

30. dUTP:cytidine 5'-phosphotransferase (rxn01706_c), EC 2.7.1.48
   dUTP + Cytidine <=> CMP + H+ + dUDP  (cytosol)
   Genes: fph:Fphi_0229 or dva:DAD186_15460

31. ATP:dUMP phosphotransferase (rxn30447_c), EC 2.7.4.4, 2.7.4.9
   ATP + H+ + dUMP <=> ADP + dUDP  (cytosol)
   Genes: fpt:BZ13_1017

32. Dutp Pyrophosphatase (rxn32257_c), EC 3.6.1.19, 3.6.1.23
   H2O + dUTP => PPi + 2 H+ + dUMP  (cytosol)
   Genes: cst:CLOST_0588 or fph:Fphi_0592 or fpj:LA02_825 or pbq:C3V37_07720

33. 5,10-Methylenetetrahydrofolate:dUMP C-methyltransferase (rxn32556_c), EC 2.1.1.45
   5-10-Methylenetetrahydrofolate + dUMP => dTMP + Dihydrofolate  (cytosol)
   Genes: fpt:BZ13_553

34. ATP:thymidine 5'-phosphotransferase (rxn01143_c), EC 2.7.1.21
   Thymidine + ATP <=> dTMP + ADP + H+  (cytosol)
   Genes: fpt:BZ13_84

35. ATP:deoxyuridine 5'-phosphotransferase (rxn01518_c), EC 2.7.1.21
   ATP + Deoxyuridine <=> ADP + H+ + dUMP  (cytosol)
   Genes: fpt:BZ13_84

36. Dctp Deaminase (rxn32567_c), EC 3.5.4.13
   H2O + H+ + dCTP <=> NH3 + dUTP  (cytosol)
   Genes: fpt:BZ13_241

37. dGTP:cytidine 5'-phosphotransferase (rxn01510_c), EC 2.7.1.48
   dGTP + Cytidine <=> CMP + H+ + dGDP  (cytosol)
   Genes: fph:Fphi_0229 or dva:DAD186_15460

38. (Z)-3-ureidoacrylate-peracid amidohydrolase (rxn16794_c), EC 3.5.1.-, 3.5.1.110
   (2Z)-3-(carbamoylamino)prop-2-eneperoxoic acid + H2O <=> (2Z)-3-aminoprop-2-eneperoxoic acid + H+ + Carbamate  (cytosol)
   Genes: pds:CAY62_05685

39. Ureidoacrylate Amidohydrolase (rxn16826_c), EC 3.5.1.110
   (2Z)-3-(carbamoylamino)prop-2-enoate + H2O => (2Z)-3-aminoprop-2-enoate + H+ + Carbamate  (cytosol)
   Genes: pds:CAY62_05685

40. Deoxycytidine aminohydrolase (rxn01800_c), EC 3.5.4.14, 3.5.4.5
   Deoxycytidine + H2O + H+ <=> Deoxyuridine + NH3  (cytosol)
   Genes: fph:Fphi_0170 or dau:Daud_2046

41. deoxyuridine:orthophosphate 2-deoxy-D-ribosyltransferase (rxn01799_c), EC 2.4.2.1, 2.4.2.23, 2.4.2.3
   Phosphate + Deoxyuridine <=> Uracil + deoxyribose-1-phosphate  (cytosol)
   Genes: apv:Apar_0977 or fph:Fphi_0152 or fph:Fphi_0169

42. Uridine:Phosphate Alpha-D-Ribosyltransferase (rxn01366_c), EC 2.4.2.2, 2.4.2.3
   Phosphate + Uridine <=> Uracil + Ribose 1-phosphate  (cytosol)
   Genes: fph:Fphi_0169

43. ODCase (rxn38244_c), EC 4.1.1.23
   Orotidylic acid + H+ => UMP + CO2  (cytosol)
   Genes: fph:Fphi_0781

44. ATP:UDP phosphotransferase (rxn33550_c), EC 2.7.4.6
   ATP + UDP <=> UTP + ADP  (cytosol)
   Genes: fpt:BZ13_1479

45. UTP:cytidine 5'-phosphotransferase (rxn00368_c), EC 2.7.1.48
   UTP + Cytidine <=> UDP + CMP + H+  (cytosol)
   Genes: fph:Fphi_0229 or dva:DAD186_15460

46. CTP synthase (rxn33242_c), EC 6.3.4.2
   H2O + ATP + L-Glutamine + UTP => ADP + Phosphate + L-Glutamate + CTP + 2 H+  (cytosol)
   Genes: hhm:BN341_18130 or fpz:LA55_257

47. ATP:CDP phosphotransferase (rxn32981_c), EC 2.7.4.6
   CDP + ATP <=> ADP + CTP  (cytosol)
   Genes: fpt:BZ13_1479

48. CTP aminohydrolase (rxn00407_c), EC 3.5.4.13
   H2O + CTP + H+ <=> NH3 + UTP  (cytosol)
   Genes: fpt:BZ13_241

49. Utp:Ammonia Ligase (Adp-Forming) (rxn32058_c), EC 6.3.4.2
   ATP + NH3 + UTP => ADP + Phosphate + CTP + 2 H+  (cytosol)
   Genes: hhm:BN341_18130 or fpz:LA55_257

50. Atp:2'-Deoxy-5-Hydroxymethylcytidine-5'-Diphosphate Phosphotransferase (rxn00107_c), EC 2.7.4.6
   2'-Deoxy-5-hydroxymethylcytidine-5'-diphosphate + ATP <=> 2'-Deoxy-5-hydroxymethylcytidine-5'-triphosphate + ADP  (cytosol)
   Genes: fpt:BZ13_1479

51. Cytidylate Kinase (rxn27766_c), EC 2.7.4.14, 2.7.4.25
   ATP + CMP + H+ <=> ADP + CDP  (cytosol)
   Genes: fpt:BZ13_157

52. P1,P4-Bis(5'-Uridyl)-Tetraphosphate Uridylohydrolase (rxn00714_c), EC 3.6.1.17
   UppppU + H2O => UTP + H+ + UMP  (cytosol)
   Genes: spiu:SPICUR_01430

53. Cytidine-5'-Monophosphate Phosphoribohydrolase (rxn15049_c), EC 3.2.2.10
   H2O + CMP <=> Cytosine + alpha-D-Ribose 5-phosphate  (cytosol)
   Genes: prr:AT705_21860

54. 2',3'-Cyclic UMP 3'-nucleotidohydrolase (rxn19341_c), EC 3.1.4.16
   2',3'-Cyclic UMP + H2O <=> 3'-UMP + H+  (cytosol)
   Genes: fph:Fphi_0128

55. 3'-nucleotidase (3'-UMP) (rxn17767_c), EC 3.1.3.6
   H2O + 3'-UMP => Phosphate + Uridine  (cytosol)
   Genes: fph:Fphi_0128

56. Cytidine Deaminase (rxn33463_c), EC 3.5.4.5
   Cytidine + H2O + H+ <=> Uridine + NH3  (cytosol)
   Genes: fph:Fphi_0170 or dau:Daud_2046

57. 2',3'-Cyclic CMP 3'-nucleotidohydrolase (rxn19340_c), EC 3.1.4.16
   2',3'-Cyclic CMP + H2O <=> 3'-CMP + H+  (cytosol)
   Genes: fph:Fphi_0128

58. 3'-nucleotidase (3'-cMP) (rxn17766_c), EC 3.1.3.6
   H2O + 3'-CMP => Phosphate + Cytidine  (cytosol)
   Genes: fph:Fphi_0128

59. ATP:cytidine 5'-phosphotransferase (rxn00365_c), EC 2.7.1.-, 2.7.1.213, 2.7.1.48
   ATP + Cytidine <=> ADP + CMP + H+  (cytosol)
   Genes: fph:Fphi_0229 or dva:DAD186_15460

60. GTP:cytidine 5'-phosphotransferase (rxn00369_c), EC 2.7.1.-, 2.7.1.48
   GTP + Cytidine <=> GDP + CMP + H+  (cytosol)
   Genes: fph:Fphi_0229 or dva:DAD186_15460